Amino sugar and nucleotide sugar metabolism in Prochlorococcus marinus str. MIT 9312
Subsystem of KBase model GCF_000012645.1, a genome-scale metabolic model of Prochlorococcus marinus str. MIT 9312. It holds 8 reactions and 12 genes.
The model file names no subsystems; reactions are grouped by the subsystem or pathway that their identifiers have in BiGG, VMH, KEGG or MetaCyc, so a group may be only a fragment of its pathway.

1. phosphoenolpyruvate:N-acetyl-D-mannosamine C-(1-carboxyvinyl)transferase (phosphate-hydrolysing, 2-carboxy-2-oxoethyl-forming), EC 2.5.1.56, 4.1.3.19
   H2O + Phosphoenolpyruvate + N-Acetyl-D-mannosamine → Phosphate + Neu5Ac  (cytosol)
   Genes: PMT9312_RS06955 and PMT9312_RS06920

2. CTP:N-acetylneuraminate cytidylyltransferase, EC 2.7.7.43
   CTP + Neu5Ac → PPi + H+ + CMP-N-acetylneuraminate  (cytosol)
   Genes: PMT9312_RS06875 and PMT9312_RS06975 and PMT9312_RS09375

3. UDP-N-acetylmuramate:NADP+ oxidoreductase, EC 1.1.1.158, 1.3.1.98
   NADP + UDP-MurNAc ⇌ NADPH + H+ + UDP-N-acetylglucosamine enolpyruvate  (cytosol)
   Genes: PMT9312_RS00105

4. Phosphoenolpyruvate:UDP-N-acetyl-D-glucosamine 1-carboxyvinyl-transferase, EC 2.5.1.7
   UDP-N-acetylglucosamine + Phosphoenolpyruvate ⇌ Phosphate + UDP-N-acetylglucosamine enolpyruvate  (cytosol)
   Genes: PMT9312_RS07205

5. Acetyl-CoA:D-glucosamine-1-phosphate N-acetyltransferase, EC 2.3.1.157
   Acetyl-CoA + D-Glucosamine1-phosphate → CoA + H+ + N-Acetyl-D-glucosamine1-phosphate  (cytosol)
   Genes: PMT9312_RS03135

6. UTP:N-acetyl-alpha-D-glucosamine-1-phosphate uridylyltransferase, EC 2.7.7.23
   UTP + N-Acetyl-D-glucosamine1-phosphate ⇌ PPi + UDP-N-acetylglucosamine  (cytosol)
   Genes: PMT9312_RS03135

7. UDP-N-acetyl-D-glucosamine 4-epimerase, EC 5.1.3.2, 5.1.3.7
   UDP-N-acetylglucosamine ⇌ UDP-N-acetyl-D-galactosamine  (cytosol)
   Genes: PMT9312_RS06890 and PMT9312_RS06805

8. D-Glucosamine 1-phosphate 1,6-phosphomutase, EC 5.4.2.10
   D-Glucosamine1-phosphate ⇌ D-Glucosamine phosphate  (cytosol)
   Genes: PMT9312_RS01420 and PMT9312_RS01225

Genes: PMT9312_RS06875, PMT9312_RS06975, PMT9312_RS09375, PMT9312_RS06890, PMT9312_RS06805, PMT9312_RS06955, PMT9312_RS06920, PMT9312_RS00105, PMT9312_RS07205, PMT9312_RS03135, PMT9312_RS01420, PMT9312_RS01225